xyloglucan degradation II (exoglucanase) in an organism or community that the file does not name
Subsystem of output_orthofinder_from_UTI89 (PaulineGHG/aucomana), a genome-scale metabolic model of an organism or community that the file does not name. It holds 3 reactions and 2 genes.

- XXLG xyloglucan oligosaccharide + H2O => XXXG xyloglucan oligosaccharide + Galactose in the cytosol. xyloglucan XXLG oligosaccharide β-galactosidase, encoded by (SF3116) or (SF3117).
- XLXG xyloglucan oligosaccharide + H2O => XXXG xyloglucan oligosaccharide + Galactose in the cytosol. xyloglucan XLXG oligosaccharide β-galactosidase, encoded by (SF3116) or (SF3117).
- XLLG xyloglucan oligosaccharide + 2 H2O => XXXG xyloglucan oligosaccharide + 2 Galactose in the cytosol. xyloglucan XLLG oligosaccharide β-galactosidase, encoded by (SF3116) or (SF3117).

Genes: SF3116, SF3117